585528.6 (emmamglass/Gardnerella_Pangenome): Ubiquinone and other terpenoid-quinone biosynthesis
Organism: Gardnerella vaginalis ATCC 14018 = JCM 11026
7 reactions and 3 genes.
The model file names no subsystems; reactions are grouped by the subsystem or pathway that their identifiers have in BiGG, VMH, KEGG or MetaCyc, so a group may be only a fragment of its pathway.
Gene identifiers with a prefix, such as gvg:HMPREF0421_21299, appear to be sequence matches in KEGG and can belong to other species.

reaction | equation | compartment | EC | gene rule | PMID
rxn37937_c: Tyrosine Transaminase | L-Tyrosine + 2-Oxoglutarate <=> L-Glutamate + p-hydroxyphenylpyruvate | cytosol | 2.6.1.1, 2.6.1.5, 2.6.1.57 | gvg:HMPREF0421_21299 | -
rxn15783_c: R08774 | 2-Polyprenyl-6-methoxy-1,4-benzoquinone + S-Adenosyl-L-methionine <=> 2-Polyprenyl-3-methyl-6-methoxy-1,4-benzoquinone + S-Adenosyl-homocysteine + H+ | cytosol | 2.1.1.201 | mbar:MSBR2_2594 | -
rxn06831_c: S-Adenosyl-L-Methione:Demethylmenaquinone Methyltransferase | 2dmmq7 + S-Adenosyl-L-methionine <=> mql7 + S-Adenosyl-homocysteine + H+ | cytosol | 2.1.1.163 | mbar:MSBR2_2594 | -
rxn16584_c: S-adenosyl-L-methione:demethylmenaquinol methyltransferase | Demethylmenaquinol + S-Adenosyl-L-methionine <=> Menaquinol + S-Adenosyl-homocysteine + H+ | cytosol | 2.1.1.163 | mbar:MSBR2_2594 | -
rxn03397_c | 2-Octaprenyl-6-methoxy-1,4-benzoquinone + S-Adenosyl-L-methionine => 2-Octaprenyl-3-methyl-6-methoxy-1,4-benzoquinone + S-Adenosyl-homocysteine + H+ | cytosol | 2.1.1.201 | mbar:MSBR2_2594 | -
rxn04673_c: rxn04673 | 1-4-Dihydroxy-2-naphthoate + Phytyl diphosphate => Demethylphylloquinone + CO2 + PPi + 2 H+ | cytosol | 2.5.1.- | gvg:HMPREF0421_20560 | -
rxn04674_c: rxn04674 | Demethylphylloquinone + S-Adenosyl-L-methionine => Vitamin K1 + S-Adenosyl-homocysteine + H+ | cytosol | 2.1.1.163 | mbar:MSBR2_2594 | -